AGORA 1.03 Streptococcus sp. 2_1_36FAA: Butanoate metabolism
Organism: Streptococcus sp. 2_1_36FAA
6 reactions and 8 genes.

1. acetolactate decarboxylase (ACLDC), EC 4.1.1.5
   (S)-2-Acetolactate + H+ -> (R)-Acetoin + CO2  (cytosol)
   Genes: 469609.3.peg.943

2. acetoin dehydrogenase (ACTD), EC 1.1.1.303
   (R)-Acetoin + NAD+ -> Diacetyl + H+ + NADH  (cytosol)
   Genes: 469609.3.peg.717

3. acetoin dehydrogenase complex (ACTNDH)
   (R)-Acetoin + CoA + NAD+ <-> acetaldehyde + Acetyl-CoA + H+ + NADH  (cytosol)
   Genes: 469609.3.peg.680 and 469609.3.peg.681 and 469609.3.peg.682 and 469609.3.peg.683

4. R R butanediol dehydrogenase (BTDD_RR), EC 1.1.1.4
   R R 2 3 Butanediol + NAD+ <-> (R)-Acetoin + H+ + NADH  (cytosol)
   Genes: 469609.3.peg.447 or 469609.3.peg.717

5. acyl-CoA dehydrogenase (butanoyl-CoA) (ACOAD1), EC 1.3.1.44, 1.3.1.9, 1.3.99.2
   crotonoyl-CoA(4-) + H+ + NADH <-> Butanoyl-CoA + NAD+  (cytosol)
   Genes: 469609.3.peg.1633

6. (S,S)-Butane-2,3-diol:NAD+ oxidoreductase (SBTDOX)
   (S,S)-2,3-Butanediol + NAD+ <-> (S)-Acetoin + H+ + NADH  (cytosol)
   Genes: 469609.3.peg.447